m9-EX_fru_e:10.0-deletion_CraContext_Model (extrevaro/e-merlin): Cysteine Metabolism
Organism: Escherichia coli str. K-12 substr. MG1655
12 reactions and 21 genes.
The model file names no subsystems; reactions are grouped by the subsystem or pathway that their identifiers have in BiGG, VMH, KEGG or MetaCyc, so a group may be only a fragment of its pathway.

reaction | equation | compartment | EC | gene rule | PMID
Alanyl aminopeptidase (cys-gly) | Cys Gly C5H10N2O3S + H2O → L-Cysteine + Glycine | cytosol | 3.4.11.1, 3.4.11.2, 3.4.11.23 | pepD [b0237] or pepN [b0932] or pepB [b2523] or pepA [b4260] | -
Cysteine Desulfhydrase | L-Cysteine + H2O → Hydrogen sulfide + Ammonium + Pyruvate | cytosol | 4.4.1.1, 4.4.1.28, 4.4.1.8 | metC [b3008] or tnaA [b3708] | -
Cysteine synthase | O-Acetyl-L-serine + Hydrogen sulfide → Acetate + L-Cysteine + H+ | cytosol | 2.5.1.47, 2.5.1.65 | cysK [b2414] or cysM [b2421] | -
D-cysteine desulfhydrase | D-Cysteine + H2O → Hydrogen sulfide + Ammonium + Pyruvate | cytosol | 4.4.1.15 | dcyD [b1919] | -
L-cysteine sulfinic acid desulfurase | 3-Sulfino-L-alanine + 2 H+ → L-Alanine + Sulfur dioxide | cytosol | 4.1.1.12, 4.4.1.1 | csdA [b2810] | -
3-mercaptopyruvate sulfurtransferase | Hydrogen cyanide + Mercaptopyruvate → H+ + Pyruvate + Thiocyanate | cytosol | 2.8.1.2 | sseA [b2521] | -
Sulfate adenyltransferase | ATP C10H12N5O13P3 + GTP C10H12N5O14P3 + H2O + Sulfate → Adenosine 5'-phosphosulfate + GDP C10H12N5O11P2 + Phosphate + Diphosphate | cytosol | 2.7.7.4 | cysN [b2751] and cysD [b2752] | -
Adenylyl-sulfate kinase | Adenosine 5'-phosphosulfate + ATP C10H12N5O13P3 → ADP C10H12N5O10P2 + H+ + 3'-Phosphoadenylyl sulfate | cytosol | 2.7.1.25 | cysC [b2750] | -
Phosphoadenylyl-sulfate reductase (thioredoxin) | 3'-Phosphoadenylyl sulfate + Reduced thioredoxin → 2 H+ + Adenosine 3',5'-bisphosphate + Sulfite + Oxidized thioredoxin | cytosol | 1.8.4.8 | (trxC [b2582] and cysH [b2762]) or (cysH [b2762] and trxA [b3781]) | -
3',5'-bisphosphate nucleotidase | H2O + Adenosine 3',5'-bisphosphate → AMP C10H12N5O7P + Phosphate | cytosol | 3.1.3.7, 3.1.3.97 | cysQ [b4214] | -
Sulfite reductase (NADPH2) | 5 H+ + 3 Nicotinamide adenine dinucleotide phosphate - reduced + Sulfite → 3 H2O + Hydrogen sulfide + 3 Nicotinamide adenine dinucleotide phosphate | cytosol | 1.8.1.2 | cysI [b2763] and cysJ [b2764] | -
Serine O-acetyltransferase | Acetyl-CoA + L-Serine ⇌ O-Acetyl-L-serine + Coenzyme A | cytosol | 2.3.1.30 | cysE [b3607] | -